One subsystem of AGORA2 Bacillus cereus VD146, a genome-scale metabolic model of Bacillus cereus VD146, version 2.01: 22 reactions and 31 genes.

1. acetyl-CoA C-acyltransferase (butanoyl-CoA) (r), EC 2.3.1.16
   Acetyl-CoA + Butanoyl-CoA <=> 3-Oxohexanoyl-CoA + Coenzyme A  (cytosol)
   Genes: IK1_RS25770 or (IK1_RS17035 or IK1_RS19435 or IK1_RS24210) or (WP_002184521.1 or IK1_RS19435 or IK1_RS24210 or WP_016120759.1 or IK1_RS17035 or WP_002185170.1 or WP_001206332.1)

2. acetyl-CoA C-acyltransferase (hexanoyl-CoA) (r), EC 2.3.1.16
   Acetyl-CoA + Hexanoyl-CoA (n-C6:0CoA) <=> 3-Oxooctanoyl-CoA + Coenzyme A  (cytosol)
   Genes: IK1_RS25770 or (IK1_RS17035 or IK1_RS19435 or IK1_RS24210)

3. acetyl-CoA C-acyltransferase (octanoyl-CoA) (r), EC 2.3.1.16
   Acetyl-CoA + Octanoyl-CoA (n-C8:0CoA) <=> 3-Oxodecanoyl-CoA + Coenzyme A  (cytosol)
   Genes: IK1_RS25770 or (IK1_RS17035 or IK1_RS19435 or IK1_RS24210)

4. acetyl-CoA C-acyltransferase (decanoyl-CoA) (r), EC 2.3.1.16
   Acetyl-CoA + Decanoyl-CoA (n-C10:0CoA) <=> 3-Oxododecanoyl-CoA + Coenzyme A  (cytosol)
   Genes: IK1_RS25770 or (IK1_RS24210 or IK1_RS19435 or IK1_RS17035)

5. acetyl-CoA C-acyltransferase (dodecanoyl-CoA) (r), EC 2.3.1.16
   Acetyl-CoA + Dodecanoyl-CoA (n-C12:0CoA) <=> 3-Oxotetradecanoyl-CoA + Coenzyme A  (cytosol)
   Genes: IK1_RS25770 or (IK1_RS17035 or IK1_RS19435 or IK1_RS24210)

6. acetyl-CoA C-acyltransferase (tetradecanoyl-CoA) (r), EC 2.3.1.16
   Acetyl-CoA + Tetradecanoyl-CoA (n-C14:0CoA) <=> 3-oxopalmitoyl-CoA(4-) + Coenzyme A  (cytosol)
   Genes: IK1_RS25770 or (IK1_RS17035 or IK1_RS19435 or IK1_RS24210)

7. O-Acylcarnitine acylhydrolase
   Water + O-Acylcarnitine <=> R total + L-Carnitine + proton  (cytosol)
   Genes: IK1_RS15995 or IK1_RS17755

8. Acetyl Coenzyme A Carboxylase, EC 6.4.1.2
   Acetyl-CoA + ATP + Bicarbonate => ADP + proton + Malonyl-CoA + hydrogenphosphate  (cytosol)
   Genes: IK1_RS29700 or IK1_RS06900 or IK1_RS29335

9. Malonyl Coenzyme A-Acp Transacylase, EC 2.3.1.85
   acyl carrier protein + Malonyl-CoA <=> Coenzyme A + Malonyl-[acyl-carrier protein]  (cytosol)
   Genes: IK1_RS02815 or IK1_RS18570 or WP_002128825.1

10. acetyl-[acyl-carrier-protein]: malonateS-[acyl-carrier-protein]transferase
   Malonate + Acetyl-ACP <=> Acetate + Malonyl-[acyl-carrier protein]  (cytosol)
   Genes: WP_002112293.1

11. Acylcoa Hydrolase, Cis, Cis-11, 14-Eicosadienoyl Coenzyme A
   cis,cis-11,14-eicosadienoyl-CoA + Water => Coenzyme A + Cis,Cis-11,14-Eicosadienoic Acid + proton  (cytosol)
   Genes: IK1_RS02000 or WP_016119326.1

12. (13Z,16Z)-Docosadi-13,16-enoyl-CoA hydrolase
   (13Z,16Z)-Docosadi-13,16-enoyl-CoA + Water <=> Coenzyme A + 13,16-Docosadienoic acid + 2 proton  (cytosol)
   Genes: WP_016119326.1 or IK1_RS02000

13. fatty-acyl-ACP hydrolase, EC 3.1.2.21
   Water + Octanoyl-ACP (n-C8:0ACP) => acyl carrier protein + proton + octanoate (n-C8:0)  (cytosol)
   Genes: IK1_RS02000 or WP_016119326.1

14. Acetyl Coenzyme A Acp Transacylase, EC 2.3.1.38
   acyl carrier protein + Acetyl-CoA <=> Acetyl-ACP + Coenzyme A  (cytosol)
   Genes: (IK1_RS06015 or IK1_RS09430) and (IK1_RS06020 or IK1_RS02850)

15. fatty-acyl-ACP hydrolase
   Decanoyl-ACP (n-C10:0ACP) + Water <=> acyl carrier protein + caprate + proton  (cytosol)
   Genes: WP_016119326.1 or IK1_RS02000

16. (3S)-3-Hydroxyacyl-CoA:NAD+ oxidoreductase
   (S)-3-Hydroxyacyl-CoA + Nicotinamide adenine dinucleotide <=> 3-Oxoacyl-CoA + proton + Nicotinamide adenine dinucleotide - reduced  (cytosol)
   Genes: IK1_RS24215 or WP_002184714.1

17. (3R)-3-Hydroxyacyl-CoA:NADP+ oxidoreductase
   Nicotinamide adenine dinucleotide phosphate + (R)-3-Hydroxyacyl-CoA <=> 3-Oxoacyl-CoA + proton + Nicotinamide adenine dinucleotide phosphate - reduced  (cytosol)
   Genes: WP_002086832.1 or IK1_RS06695

18. (S)-3-Hydroxybutanoyl-CoA:NADP+ oxidoreductase
   3-Hydroxybutanoyl-CoA + Nicotinamide adenine dinucleotide phosphate <=> Acetoacetyl-CoA + 2 proton + Nicotinamide adenine dinucleotide phosphate - reduced  (cytosol)
   Genes: WP_016121120.1 or IK1_RS25765

19. Palmitoyl Coenzyme A Hydrolase, EC 3.1.2.2
   clupanodonyl CoA + Water => clupanodonic acid + Coenzyme A + proton  (cytosol)
   Genes: IK1_RS02000 or WP_016119326.1

20. Palmitoyl Coenzyme A Hydrolase, EC 3.1.2.2
   11Z,14Z,17Z-Eicosatrienoyl Coenzyme A + Water => 11,14,17-Eicosatrienoic acid + Coenzyme A + proton  (cytosol)
   Genes: WP_016119326.1 or IK1_RS02000

21. Palmitoyl Coenzyme A Hydrolase, EC 3.1.2.2
   adrenyl coenzyme A + Water => adrenic acid + Coenzyme A + proton  (cytosol)
   Genes: IK1_RS02000 or WP_016119326.1

22. Palmitoyl-CoA:retinol O-acyltransferase
   O2 + Palmitoyl-CoA (n-C16:0CoA) + All-trans-Retinol => Retinyl Palmitate + Coenzyme A + Water  (cytosol)
   Genes: IK1_RS25960 or WP_000067219.1

Subsystem: Fatty acid oxidation